Pentose and glucuronate interconversions in Rhizobium gallicum bv. gallicum R602sp
Subsystem of KBase model GCF_000816845.1, a genome-scale metabolic model of Rhizobium gallicum bv. gallicum R602sp. It holds 13 reactions and 16 genes.
The model file names no subsystems; reactions are grouped by the subsystem or pathway that their identifiers have in BiGG, VMH, KEGG or MetaCyc, so a group may be only a fragment of its pathway.

1. Xylitol:NAD+ 2-oxidoreductase (D-xylulose-forming) (rxn01385_c0), EC 1.1.1.9
   NAD + Xylitol <=> NADH + H+ + D-Lyxulose  (cytosol)
   Genes: RGR602_RS28175 and RGR602_RS32300

2. ATP:D-xylulose 5-phosphotransferase (rxn01199_c0), EC 2.7.1.17
   ATP + D-Lyxulose <=> ADP + H+ + D-Xylulose5-phosphate  (cytosol)
   Genes: RGR602_RS17695

3. L-ribulose-5-phosphate 4-epimerase (rxn04082_c0), EC 5.1.3.4
   L-ribulose-5-phosphate <=> D-Xylulose5-phosphate  (cytosol)
   Genes: RGR602_RS20565

4. D-xylose aldose-ketose-isomerase (rxn01044_c0), EC 5.3.1.5
   Xylose <=> D-Lyxulose  (cytosol)
   Genes: RGR602_RS17690

5. UTP:alpha-D-glucose-1-phosphate uridylyltransferase (rxn00213_c0), EC 2.7.7.9
   UTP + Glucose-1-phosphate <=> PPi + UDP-glucose  (cytosol)
   Genes: RGR602_RS17200

6. D-Galacturonate aldose-ketose-isomerase (rxn01457_c0), EC 5.3.1.12
   D-Galacturonate <=> D-Tagaturonate  (cytosol)
   Genes: RGR602_RS00500

7. D-Xylonate hydro-lyase (rxn01753_c0), EC 4.2.1.82
   D-Xylonate => H2O + 2-Dehydro-3-deoxy-D-xylonate  (cytosol)
   Genes: RGR602_RS14735

8. ATP:L-ribulose 5-phosphotransferase (rxn01763_c0), EC 2.7.1.16
   ATP + L-Ribulose <=> ADP + H+ + L-ribulose-5-phosphate  (cytosol)
   Genes: RGR602_RS20570

9. D-Mannonate:NAD+ 5-oxidoreductase (rxn01775_c0), EC 1.1.1.57
   NAD + D-Mannonate <=> NADH + H+ + D-Fructuronate  (cytosol)
   Genes: RGR602_RS00495

10. D-glucuronate aldose-ketose-isomerase (rxn01080_c0), EC 5.3.1.12
   Glucuronate <=> D-Fructuronate  (cytosol)
   Genes: RGR602_RS00500

11. D-mannonate hydro-lyase (rxn03885_c0), EC 4.2.1.8
   D-Mannonate => H2O + 2-keto-3-deoxygluconate  (cytosol)
   Genes: RGR602_RS34575 and RGR602_RS30405

12. Ribitol:NAD+ 2-oxidoreductase (rxn01383_c0), EC 1.1.1.56
   NAD + Ribitol <=> NADH + H+ + D-Ribulose  (cytosol)
   Genes: RGR602_RS32270 and RGR602_RS30510

13. ATP:D-ribulose 5-phosphotransferase (rxn01114_c0), EC 2.7.1.16, 2.7.1.47
   ATP + D-Ribulose <=> ADP + H+ + D-Ribulose5-phosphate  (cytosol)
   Genes: RGR602_RS20570 or (RGR602_RS17825 and RGR602_RS30505)

Genes: RGR602_RS28175, RGR602_RS32300, RGR602_RS17695, RGR602_RS20565, RGR602_RS20570, RGR602_RS17825, RGR602_RS30505, RGR602_RS17690, RGR602_RS17200, RGR602_RS00500, RGR602_RS14735, RGR602_RS00495, RGR602_RS34575, RGR602_RS30405, RGR602_RS32270, RGR602_RS30510